Pentose and glucuronate interconversions in Treponema putidum
Subsystem of 221027.38 (emmamglass/ProbioticsAndWomensHealth), a genome-scale metabolic model of Treponema putidum. It holds 4 reactions and 5 genes.
The model file names no subsystems; reactions are grouped by the subsystem or pathway that their identifiers have in BiGG, VMH, KEGG or MetaCyc, so a group may be only a fragment of its pathway.
Gene identifiers with a prefix, such as tpk:JO40_11140, appear to be sequence matches in KEGG and can belong to other species.

1. D-Altronate Hydro-Lyase (2-Dehydro-3-Deoxy-D-Gluconate-Forming), EC 4.2.1.7
   D-Altronate → H2O + 2-keto-3-deoxygluconate  (cytosol)
   Genes: tpk:JO40_11140 or tpk:JO40_11135

2. 2,3-cis-polyol(DPN) dehydrogenase (C3-5), EC 1.1.1.9
   Xylitol + NAD ⇌ D-Lyxulose + NADH + H+  (cytosol)
   Genes: tpk:JO40_06245

3. 2,5-dioxopentanoate:NADP+ 5-oxidoreductase, EC 1.2.1.26, 1.2.1.3
   2,5-Dioxopentanoate + H2O + NADP ⇌ NADPH + 2-Oxoglutarate + 2 H+  (cytosol)
   Genes: tpk:JO40_00990

4. GALU, EC 2.7.7.9
   UTP + Glucose-1-phosphate ⇌ PPi + UDP-glucose  (cytosol)
   Genes: dao:Desac_2149